Cardiolipin Biosynthesis CL(20:3(11Z,14Z,17Z)/18:1(9Z)/22:5(7Z,10Z,13Z,16Z,19Z)/22:5(7Z,10Z,13Z,16Z,19Z)) (SMP0240869)

Organism: Homo sapiens
Category: Metabolite Pathway / Metabolic

Reactions among these elements:
1. Dihydroxyacetone phosphate + NADH => Glycerol 3-phosphate + NAD; enzyme: Glycerol-3-phosphate dehydrogenase [NAD(+)], cytoplasmic (GPD1)

Proteins:
Glycerol-3-phosphate dehydrogenase [NAD(+)], cytoplasmic (GPD1, P21695); 1-Acyl-sn-glycerol-3-phosphate acyltransferase epsilon (AGPAT5, Q9NUQ2); Phosphatidate cytidylyltransferase 2 (CDS2, O95674); CDP-diacylglycerol--glycerol-3-phosphate 3-phosphatidyltransferase, mitochondrial (PGS1, Q32NB8); Phosphatidylglycerophosphatase and protein-tyrosine phosphatase 1 (PTPMT1, Q8WUK0); Cardiolipin synthase (CRLS1, Q9UJA2); Glycerol-3-phosphate acyltransferase

Genes in the diagram:
GPAM

Metabolites:
CDP-DG(22:5(7Z,10Z,13Z,16Z,19Z)/22:5(7Z,10Z,13Z,16Z,19Z)); Coenzyme A; Cytidine monophosphate; Cytidine triphosphate; Dihydroxyacetone phosphate; Eicosatrienoyl-CoA; Glycerol 3-phosphate; Hydrogen Ion; NAD; NADH; Oleoyl-CoA; PG(16:0/16:0); Phosphate; Pyrophosphate; Water

Summary:
Cardiolipin (CL) is an important component of the inner mitochondrial membrane where it constitutes about 20% of the total lipid composition. It is essential for the optimal function of numerous enzymes that are involved in mitochondrial energy metabolism (Wikipedia). Cardiolipin biosynthesis occurs mainly in the mitochondria, but there also exists an alternative synthesis route for CDP-diacylglycerol that takes place in the endoplasmic reticulum. This second route may supplement this pathway. All membrane-localized enzymes are coloured dark green in the image. First, dihydroxyacetone phosphate (or glycerone phosphate) from glycolysis is used by the cytosolic enzyme glycerol-3-phosphate dehydrogenase [NAD(+)] to synthesize sn-glycerol 3-phosphate. Second, the mitochondrial outer membrane enzyme glycerol-3-phosphate acyltransferase esterifies an acyl-group to the sn-1 position of sn-glycerol 3-phosphate to form 1-acyl-sn-glycerol 3-phosphate (lysophosphatidic acid or LPA). Third, the enzyme 1-acyl-sn-glycerol-3-phosphate acyltransferase converts LPA into phosphatidic acid (PA or 1,2-diacyl-sn-glycerol 3-phosphate) by esterifying an acyl-group to the sn-2 position of the glycerol backbone. PA is then transferred to the inner mitochondrial membrane to continue cardiolipin synthesis. Fourth, magnesium-dependent phosphatidate cytidylyltransferase catalyzes the conversion of PA into CDP-diacylglycerol. Fifth, CDP-diacylglycerol--glycerol-3-phosphate 3-phosphatidyltransferase synthesizes phosphatidylglycerophosphate (PGP). Sixth, phosphatidylglycerophosphatase and protein-tyrosine phosphatase dephosphorylates PGP to form phosphatidylglycerol (PG). Last, cardiolipin synthase catalyzes the synthesis of cardiolipin by transferring a phosphatidyl group from a second CDP-diacylglycerol to PG. It requires a divalent metal cation cofactor.

References:
PMID 16678169, PMID 21173190, PMID 22409430, PMID 16460752, PMID 24549054, PMID 7772607, PMID 14702039, PMID 17974005